A KEGG organism pathway
Organism: Burkholderia cenocepacia HI2424 (Prokaryotes > Bacteria > Betaproteobacteria > Burkholderia)
Derived from the reference map by orthology, which does not show that the pathway is active here.

[Reaction sequence 1 (genes listed for only part of it)]
Step 1: L-Tryptophan => L-Formylkynurenine. L-Tryptophan + Oxygen <=> L-Formylkynurenine (R00678, EC 1.13.11.11). Catalysed by tryptophan 2,3-dioxygenase: Bcen2424_2579.
Step 2: L-Formylkynurenine => L-Kynurenine. L-Formylkynurenine + H2O <=> Formate + L-Kynurenine (R01959, EC 3.5.1.9). Catalysed by arylformamidase: Bcen2424_1694; arylformamidase: Bcen2424_2577.
Step 3: L-Kynurenine => 3-Hydroxy-L-kynurenine. Reaction R01960. No gene is listed for this step.
Step 4: 3-Hydroxy-L-kynurenine => 3-Hydroxyanthranilate. 3-Hydroxy-L-kynurenine + H2O <=> 3-Hydroxyanthranilate + L-Alanine (R02668, EC 3.7.1.3). Catalysed by kynureninase: Bcen2424_2578.
Step 5: 3-Hydroxyanthranilate => 2-Amino-3-carboxymuconate semialdehyde. Reaction R02665. No gene is listed for this step.
Step 6: 2-Amino-3-carboxymuconate semialdehyde => 2-Aminomuconate semialdehyde. 2-Amino-3-carboxymuconate semialdehyde <=> 2-Aminomuconate semialdehyde + CO2 (R04323, EC 4.1.1.45). Catalysed by aminocarboxymuconate-semialdehyde decarboxylase: Bcen2424_0158.
Step 7: 2-Aminomuconate semialdehyde => 2-Aminomuconate. Reaction R03889. No gene is listed for this step.

[Further reactions]
3-Hydroxyanthranilate => Cinnavalininate. 2 3-Hydroxyanthranilate + 4 Oxygen <=> Cinnavalininate + 2 Superoxide + 2 Hydrogen peroxide + 2 H+ (R02670, EC 1.11.1.21, 1.11.1.6). Catalysed by catalase: Bcen2424_3898, Bcen2424_6481, Bcen2424_3173, Bcen2424_0010; catalase-peroxidase: Bcen2424_0726, Bcen2424_5199.
Indole-3-acetaldehyde => Indole-3-acetate. Indole-3-acetaldehyde + NAD+ + H2O <=> Indole-3-acetate + NADH + H+ (R02678, EC 1.2.1.3). Catalysed by aldehyde dehydrogenase (NAD+): Bcen2424_5904, Bcen2424_2418, Bcen2424_1758, Bcen2424_6094, Bcen2424_3431, Bcen2424_4655, Bcen2424_6671.
(Indol-3-yl)acetamide => Indole-3-acetate. (Indol-3-yl)acetamide + H2O <=> Indole-3-acetate + Ammonia (R03096, EC 3.5.1.4). Catalysed by amidase: Bcen2424_6915, Bcen2424_0275, Bcen2424_3512, Bcen2424_3612, Bcen2424_4629, Bcen2424_4689, Bcen2424_4287, Bcen2424_3272.
3-Indoleacetonitrile => Indole-3-acetate. 3-Indoleacetonitrile + 2 H2O <=> Indole-3-acetate + Ammonia (R03093, EC 3.5.5.1). Catalysed by nitrilase: Bcen2424_0704.
3-Indoleacetonitrile => (Indol-3-yl)acetamide. (Indol-3-yl)acetamide <=> 3-Indoleacetonitrile + H2O (R04020, EC 4.2.1.84). Catalysed by nitrile hydratase subunit alpha: Bcen2424_4284; nitrile hydratase subunit beta: Bcen2424_4283.
L-Formylkynurenine => Formylanthranilate. L-Formylkynurenine + H2O <=> Formylanthranilate + L-Alanine (R03936, EC 3.7.1.3). Catalysed by kynureninase: Bcen2424_2578.
Formylanthranilate => Anthranilate. Formylanthranilate + H2O <=> Formate + Anthranilate (R00988, EC 3.5.1.9). Catalysed by arylformamidase: Bcen2424_1694; arylformamidase: Bcen2424_2577.
L-Kynurenine => Anthranilate. L-Kynurenine + H2O <=> Anthranilate + L-Alanine (R00987, EC 3.7.1.3). Catalysed by kynureninase: Bcen2424_2578.
3-Hydroxykynurenamine => 4,8-Dihydroxyquinoline. 3-Hydroxykynurenamine + Oxygen <=> 4,8-Dihydroxyquinoline + Ammonia + Hydrogen peroxide (R04907, EC 1.4.3.4). Catalysed by monoamine oxidase: amine oxidase (Bcen2424_5812), Bcen2424_5823.
2-Oxoadipate => Glutaryl-CoA. 2-Oxoadipate + CoA + NAD+ <=> Glutaryl-CoA + CO2 + NADH + H+ (R01933, EC 1.2.1.-). Catalysed by dihydrolipoyl dehydrogenase: Bcen2424_2135, Bcen2424_1510, Bcen2424_1246, Bcen2424_3247; 2-oxoglutarate dehydrogenase E2 component (dihydrolipoamide succinyltransferase): Bcen2424_1509.
Glutaryl-CoA => Crotonoyl-CoA. Glutaryl-CoA + Electron-transferring flavoprotein <=> Crotonoyl-CoA + Reduced electron-transferring flavoprotein + CO2 (R02488, EC 1.3.8.6). Catalysed by glutaryl-CoA dehydrogenase: Bcen2424_0813.
Crotonoyl-CoA => (S)-3-Hydroxybutanoyl-CoA. (S)-3-Hydroxybutanoyl-CoA <=> Crotonoyl-CoA + H2O (R03026, EC 4.2.1.17). Catalysed by enoyl-CoA hydratase: Bcen2424_0544, Bcen2424_0176.
Acetoacetyl-CoA => Acetyl-CoA. 2 Acetyl-CoA <=> CoA + Acetoacetyl-CoA (R00238, EC 2.3.1.9). Catalysed by acetyl-CoA C-acetyltransferase: Bcen2424_6276, Bcen2424_6232, Bcen2424_2772, Bcen2424_1790, Bcen2424_1904.
5-Hydroxy-N-formylkynurenine => 5-Hydroxykynurenine. 5-Hydroxy-N-formylkynurenine + H2O <=> 5-Hydroxykynurenine + Formate (R04911, EC 3.5.1.9). Catalysed by arylformamidase: Bcen2424_1694; arylformamidase: Bcen2424_2577.
5-Hydroxykynurenamine => 4,6-Dihydroxyquinoline. 5-Hydroxykynurenamine + H2O + Oxygen <=> 4,6-Dihydroxyquinoline + Ammonia + Hydrogen peroxide + H2O (R04908, EC 1.4.3.4). Catalysed by monoamine oxidase: amine oxidase, Bcen2424_5823.
Serotonin => 5-Hydroxyindoleacetaldehyde. Serotonin + H2O + Oxygen <=> 5-Hydroxyindoleacetaldehyde + Ammonia + Hydrogen peroxide (R02908, EC 1.4.3.4). Catalysed by monoamine oxidase: amine oxidase, Bcen2424_5823.
5-Hydroxyindoleacetaldehyde => 5-Hydroxyindoleacetate. 5-Hydroxyindoleacetaldehyde + NAD+ + H2O <=> 5-Hydroxyindoleacetate + H+ + NADH (R04903, EC 1.2.1.3). Catalysed by aldehyde dehydrogenase (NAD+): Bcen2424_5904, Bcen2424_2418, Bcen2424_1758, Bcen2424_6094, Bcen2424_3431, Bcen2424_4655, Bcen2424_6671.
Tryptamine => Indole-3-acetaldehyde. Tryptamine + H2O + Oxygen <=> Indole-3-acetaldehyde + Ammonia + Hydrogen peroxide (R02173, EC 1.4.3.4). Catalysed by monoamine oxidase: amine oxidase, Bcen2424_5823.

This pathway is Tryptophan metabolism - Burkholderia cenocepacia HI2424.
KEGG pathway bch00380
Class: Metabolism > Amino acid metabolism
